Path2Models BMID000000140896: Pyrimidine metabolism
Organism: Streptococcus pneumoniae serotype A19 (strain TCH8431)
72 reactions and 79 genes.
The model assigns no subsystems; reactions are grouped by the KEGG pathway of their KEGG reaction, so a group may be only a fragment of its pathway. Arrows are two-way because the pipeline did not curate directions.

reaction | equation | compartment | EC | gene rule | PMID
ATP:UMP phosphotransferase | UDP + ADP <-> ATP + UMP(2-) | intracellular | 2.7.4.14, 2.7.4.22, 2.7.4.25, 2.7.4.4 | HMPREF0837_11546 or HMPREF0837_11839 or MetaCyc_GH2H_1581_MONOMER or MetaCyc_GH2H_1879_MONOMER | -
UMP:diphosphate phospho-alpha-D-ribosyltransferase | uracil + 5-phosphoribosyl diphosphate <-> diphosphate(3-) + UMP(2-) | intracellular | 2.4.2.9 | HMPREF0837_11029 or HMPREF0837_11223 or MetaCyc_GH2H_1061_MONOMER or MetaCyc_GH2H_1256_MONOMER | -
Orotidine-5'-phosphate:diphosphate phospho-alpha-D-ribosyl-transferase | orotate + 5-phosphoribosyl diphosphate <-> diphosphate(3-) + orotidine 5'-phosphate(3-) | intracellular | 2.4.2.10 | HMPREF0837_10982 or MetaCyc_GH2H_1014_MONOMER | -
orotidine-5'-phosphate carboxy-lyase (UMP-forming) | H(+) + orotidine 5'-phosphate(3-) <-> CO(2) + UMP(2-) | intracellular | 4.1.1.23 | HMPREF0837_10981 or MetaCyc_GH2H_1013_MONOMER | -
ATP:uridine 5'-phosphotransferase | H(+) + ADP + UMP(2-) <-> uridine + ATP | intracellular | 2.7.1.48 | HMPREF0837_11291 or MetaCyc_GH2H_1325_MONOMER | -
UTP:uridine 5'-phosphotransferase | 2 H(+) + UDP + UMP(2-) <-> UTP (3-) + uridine | intracellular | 2.7.1.48 | HMPREF0837_11291 | -
GTP:uridine 5'-phosphotransferase | H(+) + uridine + GTP <-> H(+) + GDP(2-) + UMP(2-) | intracellular | 2.7.1.48 | HMPREF0837_11291 or MetaCyc_GH2H_1325_MONOMER | -
GTP:cytidine 5'-phosphotransferase | H(+) + cytidine + GTP <-> H(+) + GDP(2-) + CMP | intracellular | 2.7.1.-, 2.7.1.48 | HMPREF0837_11291 | -
ITP:uridine 5'-phosphotransferase | 2 H(+) + UMP(2-) + IDP <-> uridine + ITP(3-) | intracellular | 2.7.1.48 | HMPREF0837_11291 | -
ITP:cytidine 5'-phosphotransferase | 2 H(+) + CMP + IDP <-> cytidine + ITP(3-) | intracellular | 2.7.1.48 | HMPREF0837_11291 | -
ATP:cytidine 5'-phosphotransferase | H(+) + CMP + ADP <-> ATP + cytidine | intracellular | 2.7.1.-, 2.7.1.48, 2.7.1.76 | HMPREF0837_11291 | -
UTP:cytidine 5'-phosphotransferase | 2 H(+) + UDP + CMP <-> UTP (3-) + cytidine | intracellular | 2.7.1.48 | HMPREF0837_11291 | -
dATP:cytidine 5'-phosphotransferase | H(+) + CMP + dADP <-> dATP + cytidine | intracellular | 2.7.1.48 | HMPREF0837_11291 | -
dGTP:cytidine 5'-phosphotransferase | 2 H(+) + CMP + dGDP <-> cytidine + dGTP(3-) | intracellular | 2.7.1.48 | HMPREF0837_11291 | -
dTTP:cytidine 5'-phosphotransferase | 2 H(+) + dTDP + CMP <-> cytidine + dTTP(3-) | intracellular | 2.7.1.48 | HMPREF0837_11291 | -
dCTP:cytidine 5'-phosphotransferase | 2 H(+) + CMP + dCDP <-> cytidine + dCTP(3-) | intracellular | 2.7.1.48 | HMPREF0837_11291 | -
dUTP:cytidine 5'-phosphotransferase | 2 H(+) + CMP + dUDP <-> cytidine + dUTP(3-) | intracellular | 2.7.1.48 | HMPREF0837_11291 | -
Cytidine aminohydrolase | H(+) + H2O + cytidine <-> NH4(+) + uridine | intracellular | 3.5.4.5 | HMPREF0837_11648 or MetaCyc_GH2H_84_MONOMER or MetaCyc_GH2H_1687_MONOMER | -
UTP:ammonia ligase (ADP-forming) | 2 H(+) + CTP(3-) + ADP + phosphate <-> UTP (3-) + NH4(+) + ATP | intracellular | 6.3.4.2 | HMPREF0837_10791 | -
dCMP aminohydrolase | H(+) + H2O + dCMP(2-) <-> NH4(+) + dUMP | intracellular | 3.5.4.12, 3.5.4.14 | HMPREF0837_11028 or MetaCyc_GH2H_84_MONOMER | -
dUTP nucleotidohydrolase | H2O + dUTP(3-) <-> H(+) + diphosphate(3-) + dUMP | intracellular | 3.6.1.19, 3.6.1.23 | HMPREF0837_10310 or HMPREF0837_12105 or MetaCyc_GH2H_340_MONOMER | -
ATP:dUMP phosphotransferase | dUDP + ADP <-> dUMP + ATP | intracellular | 2.7.4.14, 2.7.4.22, 2.7.4.25, 2.7.4.4, 2.7.4.9, 2.7.4.- | HMPREF0837_11551 | -
ATP:deoxyuridine 5'-phosphotransferase | H(+) + dUMP + ADP <-> ATP + 2'-deoxyuridine | intracellular | 2.7.1.21, 2.7.1.76 | HMPREF0837_11459 or MetaCyc_GH2H_1493_MONOMER | -
Deoxycytidine aminohydrolase | H(+) + H2O + 2'-deoxycytidine <-> NH4(+) + 2'-deoxyuridine | intracellular | 3.5.4.14, 3.5.4.5 | HMPREF0837_11648 | -
deoxyuridine:orthophosphate 2-deoxy-D-ribosyltransferase | 2'-deoxyuridine + phosphate <-> uracil + 2-deoxy-alpha-D-ribose 1-phosphate(2-) | intracellular | 2.4.2.1, 2.4.2.2, 2.4.2.23, 2.4.2.4 | HMPREF0837_11657 or HMPREF0837_11662 or MetaCyc_GH2H_1689_MONOMER | -
thymidine:phosphate deoxy-alpha-D-ribosyltransferase | thymidine + phosphate <-> thymine + 2-deoxy-alpha-D-ribose 1-phosphate(2-) | intracellular | 2.4.2.2, 2.4.2.4 | MetaCyc_GH2H_1689_MONOMER | -
Cytosine aminohydrolase | H(+) + H2O + cytosine <-> NH4(+) + uracil | intracellular | 3.5.4.1 | MetaCyc_GH2H_338_MONOMER | -
dCTP aminohydrolase | H(+) + H2O + dCTP(3-) <-> NH4(+) + dUTP(3-) | intracellular | 3.5.4.13, 3.5.4.14 | MetaCyc_GH2H_340_MONOMER | -
dUTP:uridine 5'-phosphotransferase | 2 H(+) + dUDP + UMP(2-) <-> uridine + dUTP(3-) | intracellular | 2.7.1.48 | HMPREF0837_11291 | -
2'-Deoxyuridine 5'-triphosphate:oxydized-thioredoxin 2'-oxidoreductase | thioredoxin disulfide + H2O + dUTP(3-) <-> UTP (3-) + thioredoxin | intracellular | 1.17.4.2 | HMPREF0837_10515 | -
2'-Deoxyuridine 5'-diphosphate:oxidized-thioredoxin 2'-oxidoreductase | thioredoxin + UDP <-> thioredoxin disulfide + H2O + dUDP | intracellular | 1.17.4.1 | HMPREF0837_11317 or HMPREF0837_11318 or MetaCyc_GH2H_499_MONOMER or MetaCyc_GH2H_1351_MONOMER or MetaCyc_GH2H_1352_MONOMER | -
ATP:dUDP phosphotransferase | H(+) + ATP + dUDP <-> dUTP(3-) + ADP | intracellular | 2.7.4.6 | HMPREF0837_12228 or MetaCyc_GH2H_2293_MONOMER | -
NADPH:oxidized-thioredoxin oxidoreductase | H(+) + thioredoxin disulfide + NADPH <-> thioredoxin + NADP(+) | intracellular | 1.6.4.5, 1.8.1.9 | HMPREF0837_11086 or HMPREF0837_11799 or MetaCyc_GH2H_1118_MONOMER or MetaCyc_GH2H_1838_MONOMER | -
2'-Deoxyuridine 5'-triphosphate:oxydized-thioredoxin 2'-oxidoreductase | thioredoxin + CTP(3-) <-> thioredoxin disulfide + H2O + dCTP(3-) | intracellular | 1.17.4.2 | HMPREF0837_10515 | -
dCTP:uridine 5'-phosphotransferase | 2 H(+) + dCDP + UMP(2-) <-> uridine + dCTP(3-) | intracellular | 2.7.1.48 | HMPREF0837_11291 | -
ATP:dCDP phosphotransferase | H(+) + ATP + dCDP <-> dCTP(3-) + ADP | intracellular | 2.7.4.6 | HMPREF0837_12228 or MetaCyc_GH2H_2293_MONOMER | -
Deoxycytidine triphosphate:DNA deoxynucleotidyltransferase (DNA-directed) | diphosphate(3-) + DNA <-> dCTP(3-) + DNA | intracellular | 2.7.7.7 | HMPREF0837_10256 or HMPREF0837_10319 or HMPREF0837_10589 or HMPREF0837_11047 or HMPREF0837_11495 or HMPREF0837_11550 or HMPREF0837_11595 or HMPREF0837_11627 | -
deoxythymidine triphosphate:DNA deoxynucleotidyltransferase (DNA-directed) | diphosphate(3-) + DNA <-> dTTP(3-) + DNA | intracellular | 2.7.7.7 | HMPREF0837_10256 or HMPREF0837_10319 or HMPREF0837_10589 or HMPREF0837_11047 or HMPREF0837_11495 or HMPREF0837_11550 or HMPREF0837_11595 or HMPREF0837_11627 | -
dTTP:uridine 5'-phosphotransferase | 2 H(+) + dTDP + UMP(2-) <-> uridine + dTTP(3-) | intracellular | 2.7.1.48 | HMPREF0837_11291 | -
ATP:dTDP phosphotransferase | H(+) + dTDP + ATP <-> dTTP(3-) + ADP | intracellular | 2.7.4.6 | HMPREF0837_12228 or MetaCyc_GH2H_2293_MONOMER | -
dATP:uridine 5'-phosphotransferase | H(+) + dADP + UMP(2-) <-> dATP + uridine | intracellular | 2.7.1.48 | HMPREF0837_11291 | -
dGTP:uridine 5'-phosphotransferase | 2 H(+) + dGDP + UMP(2-) <-> uridine + dGTP(3-) | intracellular | 2.7.1.48 | HMPREF0837_11291 | -
Uridine:phosphate alpha-D-ribosyltransferase | uridine + phosphate <-> uracil + alpha-D-ribose 1-phosphate(2-) | intracellular | 2.4.2.2, 2.4.2.3 | MetaCyc_GH2H_1689_MONOMER | -
Cytidine:orthophosphate alpha-D-ribosyltransferase | cytidine + phosphate <-> alpha-D-ribose 1-phosphate(2-) + cytosine | intracellular | 2.4.2.2 | HMPREF0837_11650 | -
Cytidine ribohydrolase | H2O + cytidine <-> beta-D-ribose + cytosine | intracellular | 3.2.2.1, 3.2.2.3, 3.2.2.8 | HMPREF0837_11650 | -
uracil hydro-lyase (adding D-ribose 5-phosphate;pseudouridine-5'-phosphate-forming) | H2O + pseudouridine 5'-phosphate(2-) <-> uracil + D-ribose 5-phosphate | intracellular | 3.2.-.-, 4.2.1.70 | MetaCyc_GH2H_8_MONOMER or MetaCyc_GH2H_625_MONOMER or MetaCyc_GH2H_1004_MONOMER or MetaCyc_GH2H_1591_MONOMER or MetaCyc_GH2H_2141_MONOMER | -
2'-Deoxycytidine diphosphate:oxidized-thioredoxin 2'-oxidoreductase | thioredoxin + CDP <-> thioredoxin disulfide + H2O + dCDP | intracellular | 1.17.4.1 | HMPREF0837_11317 or HMPREF0837_11318 or MetaCyc_GH2H_499_MONOMER | -
ATP:dCMP phosphotransferase | dCDP + ADP <-> dCMP(2-) + ATP | intracellular | 2.7.4.14, 2.7.4.25, 2.7.4.- | HMPREF0837_11839 or MetaCyc_GH2H_1879_MONOMER | -
dCDP nucleotidohydrolase | H2O + dCDP <-> H(+) + dCMP(2-) + phosphate | intracellular | 3.6.1.12, 3.6.1.15, 3.6.1.19, 3.6.1.6, 3.6.1.9 | HMPREF0837_11839 | -
UTP:RNA uridylyltransferase | diphosphate(3-) + A 3'-phosphopolynucleotide <-> UTP (3-) + A 3'-phosphopolynucleotide | intracellular | 2.7.7.48, 2.7.7.52, 2.7.7.6 | HMPREF0837_10547 or HMPREF0837_10789 or HMPREF0837_11981 or HMPREF0837_12229 or HMPREF0837_12230 | -
polyribonucleotide:phosphate uridylyltransferase | UDP + A 3'-phosphopolynucleotide <-> A 3'-phosphopolynucleotide + phosphate | intracellular | 2.7.7.8 | HMPREF0837_10881 | -
CTP:RNA cytidylyltransferase (DNA-directed) | A 3'-phosphopolynucleotide + CTP(3-) <-> diphosphate(3-) + A 3'-phosphopolynucleotide | intracellular | 2.7.7.48, 2.7.7.6 | HMPREF0837_10547 or HMPREF0837_10789 or HMPREF0837_11981 or HMPREF0837_12229 or HMPREF0837_12230 | -
polyribonucleotide:phosphate cytidylyltransferase | CDP + A 3'-phosphopolynucleotide <-> A 3'-phosphopolynucleotide + phosphate | intracellular | 2.7.7.8 | HMPREF0837_10881 | -
Uridine triphosphate pyrophosphohydrolase | H(+) + diphosphate(3-) + UMP(2-) <-> UTP (3-) + H2O | intracellular | 3.1.3.31, 3.1.4.1, 3.6.1.19, 3.6.1.23, 3.6.1.8, 3.6.1.9 | HMPREF0837_12105 | -
ATP:UDP phosphotransferase | H(+) + UDP + ATP <-> UTP (3-) + ADP | intracellular | 2.7.4.6 | HMPREF0837_12228 | -
UTP:L-glutamine amido-ligase (ADP-forming) | 2 H(+) + CTP(3-) + ADP + L-glutamate + phosphate <-> UTP (3-) + H2O + ATP + L-glutamine zwitterion | intracellular | 6.3.4.2 | HMPREF0837_10791 or MetaCyc_GH2H_822_MONOMER | -
hydrogen-carbonate:L-glutamine amido-ligase (ADP-forming, carbamate-phosphorylating) | H2O + 2 ATP + L-glutamine zwitterion + bicarbonate <-> 2 H(+) + carbamoyl phosphate(2-) + 2 ADP + L-glutamate + phosphate | intracellular | 6.3.5.5 | HMPREF0837_11225 or HMPREF0837_11226 or MetaCyc_GH2H_1258_MONOMER or MetaCyc_GH2H_1259_MONOMER or MetaCyc_GH2H_1642_MONOMER | -
carbamoyl-phosphate:L-aspartate carbamoyltransferase | H(+) + N-carbamoyl-L-aspartate(2-) + phosphate <-> carbamoyl phosphate(2-) + L-aspartate(1-) | intracellular | 2.1.3.2 | HMPREF0837_11224 or MetaCyc_GH2H_1257_MONOMER | -
UTP phosphohydrolase | H(+) + H(+) + UDP + phosphate <-> UTP (3-) + H2O | intracellular | 3.1.3.31, 3.1.3.8, 3.6.1.15, 3.6.1.28, 3.6.1.3, 3.6.1.39, 3.6.1.5, 3.6.1.6, 3.6.1.9, 3.6.3.44, 3.6.4.1, 3.6.4.12, 3.6.4.13, 3.6.4.2, 3.6.4.8, 3.6.4.9 | MetaCyc_GH2H_2147_MONOMER | -
5,10-Methylenetetrahydrofolate:dUMP C-methyltransferase | (6R)-5,10-methylenetetrahydrofolate + dUMP <-> dTMP + dihydrofolate(2-) | intracellular | 2.1.1.45 | HMPREF0837_10961 or MetaCyc_GH2H_993_MONOMER | -
ATP:dTMP phosphotransferase | dTDP + ADP <-> dTMP + ATP | intracellular | 2.7.4.12, 2.7.4.9 | HMPREF0837_11551 or MetaCyc_GH2H_1586_MONOMER | -
ATP:thymidine 5'-phosphotransferase | H(+) + dTMP + ADP <-> ATP + thymidine | intracellular | 2.7.1.21 | HMPREF0837_11459 or MetaCyc_GH2H_1493_MONOMER | -
UDP phosphohydrolase | UDP + H2O <-> H(+) + UMP(2-) + phosphate | intracellular | 3.1.3.31, 3.6.1.15, 3.6.1.22, 3.6.1.42, 3.6.1.5, 3.6.1.6, 3.6.1.9, 3.6.4.9 | - | -
(S)-dihydroorotate:fumarate oxidoreductase | orotate + succinate(2-) <-> (S)-dihydroorotate + fumarate(2-) | intracellular | 1.3.98.1 | HMPREF0837_11046 or HMPREF0837_11524 or MetaCyc_GH2H_1559_MONOMER or MetaCyc_GH2H_1078_MONOMER | -
(S)-dihydroorotate amidohydrolase | H2O + (S)-dihydroorotate <-> H(+) + N-carbamoyl-L-aspartate(2-) | intracellular | 3.5.2.3 | HMPREF0837_11328 or MetaCyc_GH2H_1362_MONOMER | -
(S)-dihydroorotate:quinone oxidoreductase | orotate + a quinol <-> a quinone + (S)-dihydroorotate | intracellular | 1.3.5.2 | HMPREF0837_11046 or HMPREF0837_11524 | -
(S)-dihydroorotate:NAD+ oxidoreductase | H(+) + NADH(2-) + orotate <-> (S)-dihydroorotate + NAD(+) | intracellular | 1.3.1.14, 1.3.3.2, 1.3.99.11 | HMPREF0837_11046 or HMPREF0837_11524 or MetaCyc_GH2H_1559_MONOMER | -
ATP:pseudouridine 5'-phosphotransferase | H(+) + pseudouridine 5'-phosphate(2-) + ADP <-> ATP + pseudouridine | intracellular | 2.7.1.83 | - | -
ATP:CDP phosphotransferase | H(+) + CDP + ATP <-> CTP(3-) + ADP | intracellular | 2.7.4.3, 2.7.4.6 | HMPREF0837_12228 or MetaCyc_GH2H_2293_MONOMER | -
CTP phosphohydrolase | H2O + CTP(3-) <-> H(+) + CDP + phosphate | intracellular | 3.1.3.2, 3.1.3.8, 3.1.4.16, 3.1.4.37, 3.6.1.15, 3.6.1.28, 3.6.1.3, 3.6.1.5, 3.6.1.6, 3.6.1.9, 3.6.3.44, 3.6.4.1, 3.6.4.12, 3.6.4.13, 3.6.4.2, 3.6.4.8, 3.6.4.9 | MetaCyc_GH2H_2147_MONOMER | -
ATP:CMP phosphotransferase | CDP + ADP <-> ATP + CMP | intracellular | 2.7.4.14, 2.7.4.25, 2.7.4.3 | HMPREF0837_11839 or MetaCyc_GH2H_1879_MONOMER | -
CDP phosphohydrolase | H2O + CDP <-> H(+) + CMP + phosphate | intracellular | 3.1.3.2, 3.1.3.31, 3.1.4.16, 3.1.4.37, 3.6.1.15, 3.6.1.5, 3.6.1.6, 3.6.1.9, 3.6.4.9 | - | -

Genes: HMPREF0837_11317, HMPREF0837_11318, MetaCyc_GH2H_499_MONOMER, MetaCyc_GH2H_1351_MONOMER, MetaCyc_GH2H_1352_MONOMER, HMPREF0837_11546, HMPREF0837_11839, MetaCyc_GH2H_1581_MONOMER, MetaCyc_GH2H_1879_MONOMER, HMPREF0837_11225, HMPREF0837_11226, MetaCyc_GH2H_1258_MONOMER, MetaCyc_GH2H_1259_MONOMER, MetaCyc_GH2H_1642_MONOMER, HMPREF0837_11224, MetaCyc_GH2H_1257_MONOMER, HMPREF0837_11328, MetaCyc_GH2H_1362_MONOMER, HMPREF0837_11046, HMPREF0837_11524, MetaCyc_GH2H_1559_MONOMER, MetaCyc_GH2H_1078_MONOMER, HMPREF0837_10982, MetaCyc_GH2H_1014_MONOMER, HMPREF0837_10881, HMPREF0837_10547, HMPREF0837_10789, HMPREF0837_11981, HMPREF0837_12229, HMPREF0837_12230, HMPREF0837_12228, HMPREF0837_10791, MetaCyc_GH2H_822_MONOMER, HMPREF0837_11029, HMPREF0837_11223, MetaCyc_GH2H_1061_MONOMER, MetaCyc_GH2H_1256_MONOMER, HMPREF0837_11291, MetaCyc_GH2H_1325_MONOMER, MetaCyc_GH2H_2293_MONOMER, HMPREF0837_11648, MetaCyc_GH2H_84_MONOMER, MetaCyc_GH2H_1687_MONOMER, HMPREF0837_11650, HMPREF0837_11086, HMPREF0837_11799, MetaCyc_GH2H_1118_MONOMER, MetaCyc_GH2H_1838_MONOMER, HMPREF0837_10515, HMPREF0837_10256, HMPREF0837_10319, HMPREF0837_10589, HMPREF0837_11047, HMPREF0837_11495, HMPREF0837_11550, HMPREF0837_11595, HMPREF0837_11627, HMPREF0837_11028, HMPREF0837_10310, HMPREF0837_12105, MetaCyc_GH2H_340_MONOMER, HMPREF0837_11551, HMPREF0837_11459, MetaCyc_GH2H_1493_MONOMER, HMPREF0837_11657, HMPREF0837_11662, MetaCyc_GH2H_1689_MONOMER, HMPREF0837_10961, MetaCyc_GH2H_993_MONOMER, MetaCyc_GH2H_1586_MONOMER, HMPREF0837_10981, MetaCyc_GH2H_1013_MONOMER, MetaCyc_GH2H_338_MONOMER, MetaCyc_GH2H_8_MONOMER, MetaCyc_GH2H_625_MONOMER, MetaCyc_GH2H_1004_MONOMER, MetaCyc_GH2H_1591_MONOMER, MetaCyc_GH2H_2141_MONOMER, MetaCyc_GH2H_2147_MONOMER